One subsystem of AGORA2 Streptococcus pneumoniae GA14798, a genome-scale metabolic model of Streptococcus pneumoniae GA14798, version 2.01: 9 reactions and 1 gene.

- Glyceraldehyde 3-phosphate + H+ + Pyruvate => CO2 + 1-deoxy-D-xylulose 5-phosphate in the cytosol. 1-deoxy-D-xylulose 5-phosphate synthase (EC 4.1.3.37), no gene assigned.
- 1-deoxy-D-xylulose 5-phosphate + H+ + NADPH => 2-C-methyl-D-erythritol 4-phosphate + NADP+ in the cytosol. 1-deoxy-D-xylulose reductoisomerase (EC 1.1.1.267), no gene assigned.
- 2-C-methyl-D-erythritol 4-phosphate + CTP + H+ => 4-(cytidine 5-diphospho)-2-C-methyl-D-erythritol + Diphosphate in the cytosol. 2-C-methyl-D-erythritol 4-phosphate cytidylyltransferase (EC 2.7.7.60), encoded by SPAR37_RS08740.
- 4-(cytidine 5-diphospho)-2-C-methyl-D-erythritol + ATP => 2-phospho-4-(cytidine 5-diphospho)-2-C-methyl-D-erythritol + ADP + H+ in the cytosol. 4-(cytidine 5-diphospho)-2-C-methyl-D-erythritol kinase (EC 2.7.1.148), no gene assigned.
- 2-phospho-4-(cytidine 5-diphospho)-2-C-methyl-D-erythritol => 2-C-methyl-D-erythritol 2,4-cyclodiphosphate + CMP in the cytosol. 2-C-methyl-D-erythritol 2,4-cyclodiphosphate synthase (EC 4.6.1.12), no gene assigned.
- 2-C-methyl-D-erythritol 2,4-cyclodiphosphate + NADH => 1-hydroxy-2-methyl-2-(E)-butenyl 4-diphosphate + H2O + NAD+ in the cytosol. 2C-methyl-D-erythritol 2,4 cyclodiphosphate dehydratase (EC 1.17.7.1), no gene assigned.
- 1-hydroxy-2-methyl-2-(E)-butenyl 4-diphosphate + H+ + NADH => Dimethylallyl diphosphate + H2O + NAD+ in the cytosol. 1-hydroxy-2-methyl-2-(E)-butenyl 4-diphosphate reductase (dmpp) (EC 1.17.1.2), no gene assigned.
- Farnesyl diphosphate + 4 Isopentenyl diphosphate => all-trans-Heptaprenyl diphosphate + 4 Diphosphate in the cytosol. prenyl transferase (EC 2.5.1.30), no gene assigned.
- all-trans-Heptaprenyl diphosphate + Isopentenyl diphosphate => all-trans-Octaprenyl diphosphate + Diphosphate in the cytosol. all-trans-Heptaprenyltransferase (EC 2.5.1.90), no gene assigned.

Subsystem: Terpenoid backbone biosynthesis